AGORA2 Bacillus thuringiensis serovar andalousiensis BGSC 4AW1: Glycine, serine, alanine, and threonine metabolism
Organism: Bacillus thuringiensis serovar andalousiensis BGSC 4AW1
20 reactions and 26 genes.

reaction | equation | compartment | EC | gene rule | PMID
aspartate kinase, irreversible | L-aspartate + ATP => 4-Phospho-L-aspartate + ADP | cytosol | - | 527032.3.2978.peg or 527032.3.5103.peg | -
aspartate-semialdehyde dehydrogenase | L-Aspartate 4-semialdehyde + NADP+ + phosphate <=> 4-Phospho-L-aspartate + H+ + NADPH | cytosol | 1.2.1.11 | 527032.3.1358_2.peg or 527032.3.5102_2.peg | -
pro-D[c]:oxygen oxidoreductase (deaminating) | O2 + D-proline => 1-pyrroline-2-carboxylate + Hydrogen peroxide + H+ | cytosol | 1.4.3.3 | BTHUR0009_RS13300 | -
Glycine Hydroxymethyltransferase, Reversible | L-serine + 5,6,7,8-Tetrahydrofolate <=> Glycine + H2O + 5,10-Methylenetetrahydrofolate | cytosol | 2.1.2.1 | 527032.3.887.peg | -
glycine-cleavage complex | Glycine + H+ + Lipoylprotein => S-Aminomethyldihydrolipoylprotein + CO2 | cytosol | 1.4.4.2 | BTHUR0009_RS20615 or BTHUR0009_RS20610 | -
glycine cleavage complex | S-Aminomethyldihydrolipoylprotein + 5,6,7,8-Tetrahydrofolate => Dihydrolipolprotein + 5,10-Methylenetetrahydrofolate + Ammonium | cytosol | 2.1.2.10 | BTHUR0009_RS24225 and BTHUR0009_RS20605 | -
glycine-cleavage complex | Dihydrolipolprotein + NAD+ => H+ + Lipoylprotein + NADH | cytosol | 1.8.1.4 | (BTHUR0009_RS24225 and unknown gene) or (BTHUR0009_RS20615 and BTHUR0009_RS24225 and BTHUR0009_RS20610) | -
glycine C-acetyltransferase irreversible | Acetyl-CoA + Glycine => L-2-amino-3-oxobutanoic acid + CoA | cytosol | - | 527032.3.1572_4.peg | -
glycerate dehydrogenase | H+ + 3-hydroxypyruvate + NADH <=> D-glycerate + NAD+ | cytosol | 1.1.1.29 | BTHUR0009_RS06840 or BTHUR0009_RS23740 | -
Glycerate dehydrogenase (NADP) | H+ + 3-hydroxypyruvate + NADPH <=> D-glycerate + NADP+ | cytosol | 1.1.1.79, 1.1.1.81 | BTHUR0009_RS06840 or BTHUR0009_RS23740 | -
homoserine dehydrogenase (NADH) | L-homoserine + NAD+ <=> L-Aspartate 4-semialdehyde + H+ + NADH | cytosol | 1.1.1.3 | 527032.3.3021.peg or 527032.3.3796.peg or 527032.3.991.peg | -
homoserine dehydrogenase (NADPH) | L-homoserine + NADP+ <=> L-Aspartate 4-semialdehyde + H+ + NADPH | cytosol | 1.1.1.3 | 527032.3.3021.peg or 527032.3.3796.peg or 527032.3.991.peg | -
homoserine kinase | ATP + L-homoserine => ADP + H+ + O-phosphonato-L-homoserine(2-) | cytosol | 2.7.1.39 | 527032.3.3019_6.peg | -
Threonine Synthase | H2O + O-phosphonato-L-homoserine(2-) => phosphate + L-threonine | cytosol | 4.2.3.1 | 527032.3.3020.peg | -
Threonine aldolase | L-threonine => Acetaldehyde + Glycine | cytosol | - | 527032.3.695.peg | -
L-threonine dehydrogenase | NAD+ + L-threonine => L-2-amino-3-oxobutanoic acid + H+ + NADH | cytosol | 1.1.1.103 | 527032.3.1573.peg | -
L-Threonine Deaminase | L-threonine => 2-Oxobutanoate + Ammonium | cytosol | 4.3.1.19 | 527032.3.1872_3.peg or 527032.3.3736_2.peg | -
Phosphoserine Transaminase | 3-phosphonatooxypyruvate(3-) + L-glutamate => 2-Oxoglutarate + O-Phospho-L-serine | cytosol | 2.6.1.52 | 527032.3.4482_2.peg | -
sarcosine oxidase | H2O + O2 + Sarcosine => formaldehyde + Glycine + Hydrogen peroxide | cytosol | 1.5.3.1 | unknown gene and (BTHUR0009_RS13280 or BTHUR0009_RS13285) | -
d_Serine deaminase | D-serine => Ammonium + Pyruvate | cytosol | 4.3.1.18 | BTHUR0009_RS08275 | -

Genes: 527032.3.1358_2.peg, 527032.3.5102_2.peg, 527032.3.2978.peg, 527032.3.5103.peg, BTHUR0009_RS13300, BTHUR0009_RS20615, BTHUR0009_RS20610, BTHUR0009_RS24225, BTHUR0009_RS20605, 527032.3.887.peg, 527032.3.1572_4.peg, BTHUR0009_RS06840, BTHUR0009_RS23740, 527032.3.3021.peg, 527032.3.3796.peg, 527032.3.991.peg, 527032.3.3019_6.peg, 527032.3.4482_2.peg, BTHUR0009_RS13280, BTHUR0009_RS13285, BTHUR0009_RS08275, 527032.3.695.peg, 527032.3.1573.peg, 527032.3.1872_3.peg, 527032.3.3736_2.peg, 527032.3.3020.peg